One subsystem of 1496.2550.PATRIC.KEGGprot.bhi (csbl/cdifficile_diet_interactions), a genome-scale metabolic model of an organism or community that the file does not name: 16 reactions and 33 genes.
The model file names no subsystems; reactions are grouped by the subsystem or pathway that their identifiers have in BiGG, VMH, KEGG or MetaCyc, so a group may be only a fragment of its pathway.
Gene identifiers with a prefix, such as cdc:CD196_3453, appear to be sequence matches in KEGG and can belong to other species.

- 2-keto-3-deoxygluconate + ATP <-> 2-Dehydro-3-deoxy-D-galactonate 6-phosphate + ADP + H+ in the cytosol. ATP:2-dehydro-3-deoxy-D-gluconate 6-phosphotransferase (EC 2.7.1.45), encoded by cdc:CD196_3453.
- Ribose 1-phosphate <-> alpha-D-Ribose 5-phosphate in the cytosol. Phosphoglucomutase (EC 5.4.2.2, 5.4.2.7), encoded by cdc:CD196_2621 or cdc:CD196_1499 or salx:SALLE_v1c03860 or cdc:CD196_1083.
- D-Xylulose5-phosphate + alpha-D-Ribose 5-phosphate <-> Sedoheptulose7-phosphate + Glyceraldehyde3-phosphate in the cytosol. Transketolase (EC 2.2.1.1), encoded by apv:Apar_0129 or cdf:CD630_23210 or cdf:CD630_23220 or cdf:CD630_34600 or cdf:CD630_34590 or rfa:A3L23_04943.
- D-Xylulose5-phosphate + D-Erythrose4-phosphate <-> Glyceraldehyde3-phosphate + 6-O-phosphonato-beta-D-fructofuranose in the cytosol. D-Fructose 6-phosphate:D-glyceraldehyde-3-phosphate glycolaldehyde transferase (EC 2.2.1.1), encoded by apv:Apar_0129 or cdf:CD630_23210 or cdf:CD630_23220 or cdf:CD630_34600 or cdf:CD630_34590 or rfa:A3L23_04943.
- 2-Keto-3-deoxy-6-phosphogluconate <-> Pyruvate + Glyceraldehyde3-phosphate in the cytosol. 2-Dehydro-3-Deoxy-D-Gluconate-6-Phosphate D-Glyceraldehyde-3-Phosphate-Lyase (EC 4.1.2.-, 4.1.2.14), encoded by str:Sterm_0677 or cdc:CD196_3441.
- Glyceraldehyde3-phosphate + Sedoheptulose7-phosphate <-> D-fructose-6-phosphate + D-Erythrose4-phosphate in the cytosol. Transaldolase (EC 2.2.1.2), encoded by jeh:EJN90_09355 or pbq:C3V37_00130 or cdc:CD196_2172.
- deoxyribose-5-phosphate <-> Acetaldehyde + Glyceraldehyde3-phosphate in the cytosol. 2-Deoxy-D-Ribose-5-Phosphate Acetaldehyde-Lyase (D-Glyceraldehyde-3-Phosphate-Forming) (EC 4.1.2.4), encoded by cdf:CD630_15020.
- D-arabino-6-Phospho-hex-3-ulose <-> 6-O-phosphonato-beta-D-fructofuranose in the cytosol. D-Arabino-Hex-3-Ulose-6-Phosphate Isomerase (EC 5.3.1.27), encoded by ast:Asulf_00165 or metz:METMT2_0695 or mfv:Mfer_1158.
- D-Ribose + ATP <-> ADP + H+ + ribose-5-phosphate in the cytosol. Ribokinase (EC 2.7.1.15), encoded by mbj:KQ51_01759 or cdc:CD196_0315 or pvl:AOB99_08105.
- ATP + ribose-5-phosphate <-> AMP + H+ + PRPP in the cytosol. 5-phosphoribose pyrophosphorylase (EC 2.7.6.1), encoded by cdf:CD630_35140.
- ribose-5-phosphate <-> D-Ribulose5-phosphate in the cytosol. 5-phosphoribose isomerase (EC 5.3.1.6), encoded by cdf:CD630_34800 or cdf:CD630_23200 or hor:Hore_17930.
- D-Ribulose5-phosphate <-> D-Xylulose5-phosphate in the cytosol. Erythrose-4-Phosphate Epimerase (EC 5.1.3.1), encoded by cdf:CD630_25750 or cdf:CD630_23190 or ciu:G4D55_19145.
- 6-Phospho-D-gluconate + NADP <-> NADPH + CO2 + D-Ribulose5-phosphate in the cytosol. Phosphogluconate Dehydrogenase (Decarboxylating) (EC 1.1.1.351, 1.1.1.44), encoded by mkr:MKOR_00050.
- ATP + Glycerate <-> 2-Phospho-D-glycerate + ADP + H+ in the cytosol. ATP:(R)-glycerate 2-phosphotransferase (EC 2.7.1.-, 2.7.1.165, 2.7.1.31), encoded by caer:CSV91_07250 or cdc:CD196_2876.
- deoxyribose-1-phosphate <-> deoxyribose-5-phosphate in the cytosol. 2-Deoxy-D-ribose 1-phosphate 1,5-phosphomutase (EC 5.4.2.7), encoded by cdc:CD196_1083.
- deoxyribose-5-phosphate + ADP + H+ <-> Thyminose + ATP in the cytosol. Deoxyribokinase (EC 2.7.1.15), encoded by mbj:KQ51_01759 or cdc:CD196_0315 or pvl:AOB99_08105.

Genes: cdf:CD630_35140, cdc:CD196_3453, cdc:CD196_2621, cdc:CD196_1499, salx:SALLE_v1c03860, cdc:CD196_1083, mbj:KQ51_01759, cdc:CD196_0315, pvl:AOB99_08105, apv:Apar_0129, cdf:CD630_23210, cdf:CD630_23220, cdf:CD630_34600, cdf:CD630_34590, rfa:A3L23_04943, str:Sterm_0677, cdc:CD196_3441, jeh:EJN90_09355, pbq:C3V37_00130, cdc:CD196_2172, cdf:CD630_34800, cdf:CD630_23200, hor:Hore_17930, cdf:CD630_15020, ast:Asulf_00165, metz:METMT2_0695, mfv:Mfer_1158, caer:CSV91_07250, cdc:CD196_2876, cdf:CD630_25750, cdf:CD630_23190, ciu:G4D55_19145, mkr:MKOR_00050

Subsystem: Pentose phosphate pathway